Sphingolipid metabolism in Klebsiella variicola (strain At-22)
Subsystem of Path2Models BMID000000141121, a genome-scale metabolic model of Klebsiella variicola (strain At-22). It holds 3 reactions and 3 genes.
The model assigns no subsystems; reactions are grouped by the KEGG pathway of their KEGG reaction, so a group may be only a fragment of its pathway. Arrows are two-way because the pipeline did not curate directions.

reaction | equation | compartment | EC | gene rule | PMID
Digalactosylceramide galactohydrolase | H2O + lactosyl-N-acylsphingosine <=> D-galactosyl-N-acylsphingosine + D-galactopyranose | intracellular | 3.2.1.22 | Kvar_4741 or Kvar_5018 | -
R06099 | H2O + lactosyl-N-acylsphingosine <=> beta-D-glucosyl-(1<->1)-ceramide + D-galactopyranose | intracellular | 3.2.1.23 | Kvar_2732 | -
UDP-galactose:beta-D-glucosyl-(1<->1)-ceramide beta-1,4-galactosyltransferase | H(+) + UDP + lactosyl-N-acylsphingosine <=> beta-D-glucosyl-(1<->1)-ceramide + UDP-alpha-D-galactose | intracellular | 2.4.1.274, 2.4.1.275 | Kvar_2732 | -

Genes: Kvar_4741, Kvar_5018, Kvar_2732